One subsystem of AGORA2 Helicobacter pylori Hp P 74, a genome-scale metabolic model of Helicobacter pylori Hp P 74, version 2.01: 142 reactions and 31 genes.
Reactions are grouped by the subsystem they have in other AGORA2 strains.

- S-Adenosyl-L-homocysteine + Water => Adenine + S-Ribosyl-L-homocysteine in the cytoplasm. S-adenosylhomocysteine nucleosidase (EC 3.2.2.9), no gene assigned.
- 14-methyl-hexa-decanoyl-ACP + Coenzyme A <=> acyl carrier protein + fa12coa,Anteiso-C17:0 CoA Anteisoheptadecanoyl-CoA in the cytoplasm. 14-methyl-hexa-decanoyl-ACP[acyl-carrier-protein] transferase (EC 2.3.1.180), encoded by WP_001199069.1 or AYS53_RS01435.
- 2-methylbutanoyl-CoA(4-) + acyl carrier protein <=> 2-methylbutanoyl-ACP,2-methylbutyryl-ACP + Coenzyme A in the cytoplasm. 2-methylbutanoyl-CoA[acyl-carrier-protein] transferase (EC 2.3.1.180), encoded by AYS53_RS01435 or WP_001199069.1.
- 12-methyl-tetra-decanoyl-ACP + Coenzyme A <=> acyl carrier protein + fa4coa,Anteiso-C15:0 CoA Anteisopentadecanoyl-CoA in the cytoplasm. 12-methyl-tetra-decanoyl-ACP[acyl-carrier-protein] transferase (EC 2.3.1.180), encoded by AYS53_RS01435 or WP_001199069.1.
- acyl carrier protein + isobutyryl-CoA(4-) <=> 2-methylpropionyl-ACP,isobutyryl-ACP + Coenzyme A in the cytoplasm. 2-methylpropionyl-CoA[acyl-carrier-protein] transferase (EC 2.3.1.180), encoded by WP_001199069.1 or AYS53_RS01435.
- 14-methyl-pentadecanoyl-ACP + Coenzyme A <=> acyl carrier protein + fa6coa,Iso-C16:0 CoA Isohexadecanoyl-CoA in the cytoplasm. 14-methyl-pentadecanoyl-ACP[acyl-carrier-protein] transferase (EC 2.3.1.180), encoded by WP_001199069.1 or AYS53_RS01435.
- 15-methyl-hexa-decanoyl-ACP + Coenzyme A <=> acyl carrier protein + fa11coa, Iso-C17:0 CoA Isoheptadecanoyl-CoA in the cytoplasm. 15-methyl-hexa-decanoyl-ACP[acyl-carrier-protein] transferase (EC 2.3.1.180), encoded by AYS53_RS01435 or WP_001199069.1.
- 13-methyl-tetra-decanoyl-ACP + Coenzyme A <=> acyl carrier protein + fa3coa,Iso-C15:0 CoA Isopentadecanoyl-CoA in the cytoplasm. 13-methyl-tetra-decanoyl-ACP[acyl-carrier-protein] transferase (EC 2.3.1.180), encoded by WP_001199069.1 or AYS53_RS01435.
- 12-methyl-tridecanoyl-ACP + Coenzyme A <=> acyl carrier protein + fa1coa,Iso-C14:0 CoA Isotetradecanoyl-CoA in the cytoplasm. 12-methyl-tridecanoyl-ACP[acyl-carrier-protein] transferase (EC 2.3.1.180), encoded by WP_001199069.1 or AYS53_RS01435.
- acyl carrier protein + Isovaleryl-CoA <=> 3-methylbutanoyl-ACP,isovaleryl-ACP + Coenzyme A in the cytoplasm. 3-methylbutanoyl-CoA[acyl-carrier-protein] transferase (EC 2.3.1.180), encoded by WP_001199069.1 or AYS53_RS01435.
- acyl carrier protein + Malonyl-CoA => Coenzyme A + Malonyl-[acyl-carrier protein] in the cytoplasm. Malonyl CoAacyl carrier protein S malonyltransferase, encoded by AYS53_RS01435 or WP_001199069.1.
- Coenzyme A + Palmitoyl-ACP (n-C16:0ACP) <=> acyl carrier protein + Palmitoyl-CoA (n-C16:0CoA) in the cytoplasm. hexadecanoyl-ACP[acyl-carrier-protein] transferase (EC 2.3.1.180), encoded by WP_001199069.1 or AYS53_RS01435.
- Coenzyme A + Octadecanoyl-ACP (n-C18:0ACP) <=> acyl carrier protein + Stearoyl-CoA (n-C18:0CoA) in the cytoplasm. stearyl-ACP[acyl-carrier-protein] transferase (EC 2.3.1.180), encoded by WP_001199069.1 or AYS53_RS01435.
- Coenzyme A + Myristoyl-ACP (n-C14:0ACP) <=> acyl carrier protein + Tetradecanoyl-CoA (n-C14:0CoA) in the cytoplasm. tetradecanoyl-ACP[acyl-carrier-protein] transferase (EC 2.3.1.180), encoded by WP_001199069.1 or AYS53_RS01435.
- 1-tetradecanoyl-sn-glycerol 3-phosphate + Tetradecanoyl-CoA (n-C14:0CoA) => Coenzyme A + 1,2-ditetradecanoyl-sn-glycerol 3-phosphate in the cytoplasm. myristoyl-1-acylglycerol-3-phosphate O-acyltransferase (EC 2.3.1.51), encoded by WP_000841290.1 or AYS53_RS02515.
- CTP + proton + 1,2-ditetradecanoyl-sn-glycerol 3-phosphate => CDP-1,2-ditetradecanoylglycerol + Diphosphate in the cytoplasm. CDP-diacylglycerol synthetase (n-C14:0) (EC 2.7.7.41), encoded by AYS53_RS04205 or WP_000656877.1.
- CDP-1,2-ditetradecanoylglycerol + Water => CMP + 2 proton + 1,2-ditetradecanoyl-sn-glycerol 3-phosphate in the cytoplasm. CDP-Diacylglycerol pyrophostatase (n-C14:0) (EC 3.6.1.26), encoded by AYS53_RS07160.
- CDP-1,2-ditetradecanoylglycerol + Glycerol 3-phosphate => CMP + proton + Phosphatidylglycerophosphate (ditetradecanoyl, n-C14:0) in the cytoplasm. Phosphatidylglycerol synthase (n-C14:0) (EC 2.7.8.5), encoded by WP_000866197.1 or AYS53_RS05260.
- Water + Phosphatidylglycerophosphate (ditetradecanoyl, n-C14:0) => Phosphatidylglycerol (ditetradecanoyl, n-C14:0) + hydrogenphosphate in the cytoplasm. phosphatidylglycerol phosphate phosphatase (n-C14:0) (EC 3.1.3.27), encoded by WP_000357231.1 or AYS53_RS06485.
- CDP-1,2-ditetradecanoylglycerol + L-serine => CMP + proton + phosphatidylserine (ditetradecanoyl, n-C14:0) in the cytoplasm. Phosphatidylserine syntase (n-C14:0) (EC 2.7.8.8), encoded by AYS53_RS04980 or WP_001122189.1.
- proton + phosphatidylserine (ditetradecanoyl, n-C14:0) => Carbon dioxide + phosphatidylethanolamine (ditetradecanoyl, n-C14:0) in the cytoplasm. Phosphatidylserine decarboxylase (n-C14:0) (EC 4.1.1.65), encoded by WP_000226236.1.
- 1-octadecanoyl-sn-glycerol 3-phosphate + Stearoyl-CoA (n-C18:0CoA) => Coenzyme A + 1,2-dioctadecanoyl-sn-glycerol 3-phosphate in the cytoplasm. stearoyl-1-acylglycerol-3-phosphate O-acyltransferase (EC 2.3.1.51), encoded by AYS53_RS02515 or WP_000841290.1.
- CTP + proton + 1,2-dioctadecanoyl-sn-glycerol 3-phosphate => CDP-1,2-dioctadecanoylglycerol + Diphosphate in the cytoplasm. CDP-diacylglycerol synthetase (n-C18:0) (EC 2.7.7.41), encoded by AYS53_RS04205 or WP_000656877.1.
- CDP-1,2-dioctadecanoylglycerol + Water => CMP + 2 proton + 1,2-dioctadecanoyl-sn-glycerol 3-phosphate in the cytoplasm. CDP-Diacylglycerol pyrophostatase (n-C18:0) (EC 3.6.1.26), encoded by AYS53_RS07160.
- CDP-1,2-dioctadecanoylglycerol + Glycerol 3-phosphate => CMP + proton + Phosphatidylglycerophosphate (dioctadecanoyl, n-C18:0) in the cytoplasm. Phosphatidylglycerol synthase (n-C18:0) (EC 2.7.8.5), encoded by AYS53_RS05260 or WP_000866197.1.
- Water + Phosphatidylglycerophosphate (dioctadecanoyl, n-C18:0) => Phosphatidylglycerol (dioctadecanoyl, n-C18:0) + hydrogenphosphate in the cytoplasm. phosphatidylglycerol phosphate phosphatase (n-C18:0) (EC 3.1.3.27), encoded by AYS53_RS06485 or WP_000357231.1.
- 2 Phosphatidylglycerol (dioctadecanoyl, n-C18:0) <=> cardiolipin (tetraoctadecanoyl, n-C18:0) + Glycerol in the cytoplasm. stearoyl-cardiolipin synthase (EC 2.7.8.-), no gene assigned.
- 2 Phosphatidylglycerol (14-methyl-hexadecanoyl, anteiso-C17) <=> cardiolipin (14-methyl-hexadecanoyl, anteiso-C17) + Glycerol in the cytoplasm. anteisoheptadecanoyl-cardiolipin synthase (EC 2.7.8.-), no gene assigned.
- 2 Phosphatidylglycerol (15-methyl-hexadecanoyl, iso-C17) <=> cardiolipin (15-methyl-hexadecanoyl, iso-C17) + Glycerol in the cytoplasm. isoheptadecanoyl-cardiolipin synthase (EC 2.7.8.-), no gene assigned.
- CDP-1,2-dioctadecanoylglycerol + L-serine => CMP + proton + phosphatidylserine (dioctadecanoyl, n-C18:0) in the cytoplasm. Phosphatidylserine syntase (n-C18:0) (EC 2.7.8.8), encoded by WP_001122189.1 or AYS53_RS04980.
- proton + phosphatidylserine (dioctadecanoyl, n-C18:0) => Carbon dioxide + phosphatidylethanolamine (dioctadecanoyl, n-C18:0) in the cytoplasm. Phosphatidylserine decarboxylase (n-C18:0) (EC 4.1.1.65), encoded by WP_000226236.1.
- 1-hexadecanoyl-sn-glycerol 3-phosphate + Palmitoyl-CoA (n-C16:0CoA) => Coenzyme A + 1,2-dihexadecanoyl-sn-glycerol 3-phosphate in the cytoplasm. palmitoyl-1-acylglycerol-3-phosphate O-acyltransferase (EC 2.3.1.51), encoded by AYS53_RS02515 or WP_000841290.1.
- CTP + proton + 1,2-dihexadecanoyl-sn-glycerol 3-phosphate => CDP-1,2-dihexadecanoylglycerol + Diphosphate in the cytoplasm. CDP-diacylglycerol synthetase (n-C16:0) (EC 2.7.7.41), encoded by WP_000656877.1 or AYS53_RS04205.
- CDP-1,2-dihexadecanoylglycerol + Water => CMP + 2 proton + 1,2-dihexadecanoyl-sn-glycerol 3-phosphate in the cytoplasm. CDP-Diacylglycerol pyrophostatase (n-C16:0) (EC 3.6.1.26), encoded by AYS53_RS07160.
- CDP-1,2-dihexadecanoylglycerol + Glycerol 3-phosphate => CMP + proton + Phosphatidylglycerophosphate (dihexadecanoyl, n-C16:0) in the cytoplasm. Phosphatidylglycerol synthase (n-C16:0) (EC 2.7.8.5), encoded by WP_000866197.1 or AYS53_RS05260.
- Water + Phosphatidylglycerophosphate (dihexadecanoyl, n-C16:0) => Phosphatidylglycerol (dihexadecanoyl, n-C16:0) + hydrogenphosphate in the cytoplasm. phosphatidylglycerol phosphate phosphatase (n-C16:0) (EC 3.1.3.27), encoded by WP_000357231.1 or AYS53_RS06485.
- CDP-1,2-dihexadecanoylglycerol + L-serine => CMP + proton + phosphatidylserine (dihexadecanoyl, n-C16:0) in the cytoplasm. Phosphatidylserine syntase (n-C16:0) (EC 2.7.8.8), encoded by AYS53_RS04980 or WP_001122189.1.
- proton + phosphatidylserine (dihexadecanoyl, n-C16:0) => Carbon dioxide + phosphatidylethanolamine (dihexadecanoyl, n-C16:0) in the cytoplasm. Phosphatidylserine decarboxylase (n-C16:0) (EC 4.1.1.65), encoded by WP_000226236.1.
- 1-isotetradecanoyl-sn-glycerol 3-phosphate (12-methyl-tridecanoyl, iso-C14) + fa1coa,Iso-C14:0 CoA Isotetradecanoyl-CoA => Coenzyme A + proton + 1,2-diisotetradecanoyl-sn-glycerol 3-phosphate (12-methyl-tridecanoyl, iso-C14) in the cytoplasm. isotetradecanoyl-1-acylglycerol-3-phosphate O-acyltransferase (EC 2.3.1.51), encoded by AYS53_RS02515 or WP_000841290.1.
- CTP + proton + 1,2-diisotetradecanoyl-sn-glycerol 3-phosphate (12-methyl-tridecanoyl, iso-C14) => CDP-1,2-diisotetradecanoylglycerol (12-methyl-tridecanoyl, iso-C14) + Diphosphate in the cytoplasm. isotetradecanoyl-phosphatidate cytidylyltransferase (EC 2.7.7.41), encoded by AYS53_RS04205 or WP_000656877.1.
- CDP-1,2-diisotetradecanoylglycerol (12-methyl-tridecanoyl, iso-C14) + Glycerol 3-phosphate => CMP + proton + Phosphatidylglycerophosphate (12-methyltridecanoyl, iso-C14) in the cytoplasm. isotetradecanoyl-CDPdiacylglycerolsn-glycerol-3-phosphate 3-phosphatidyltransferase (EC 2.7.8.5), encoded by WP_000866197.1 or AYS53_RS05260.
- Water + Phosphatidylglycerophosphate (12-methyltridecanoyl, iso-C14) => Phosphatidylglycerol (12-methyltridecanoyl, iso-C14) + hydrogenphosphate in the cytoplasm. isotetradecanoyl-Phosphatidylglycerophosphate phosphohydrolase (EC 3.1.3.27), encoded by AYS53_RS06485 or WP_000357231.1.
- CDP-1,2-diisotetradecanoylglycerol (12-methyl-tridecanoyl, iso-C14) + L-serine => CMP + proton + Phosphatidylserine (12-methyl-tridecanoyl, iso-C14) in the cytoplasm. isotetradecanoyl-CDPdiacylglycerol-serine O-phosphatidyltransferase (EC 2.7.8.8), encoded by WP_001122189.1 or AYS53_RS04980.
- proton + Phosphatidylserine (12-methyl-tridecanoyl, iso-C14) => Carbon dioxide + Phosphatidylethanolamine (12-methyl-tridecanoyl, iso-C14) in the cytoplasm. isotetradecanoyl-phosphatidylserine decarboxylase (EC 4.1.1.65), encoded by WP_000226236.1.
- Glycerol 3-phosphate + proton + fa1coa,Iso-C14:0 CoA Isotetradecanoyl-CoA => 1-isotetradecanoyl-sn-glycerol 3-phosphate (12-methyl-tridecanoyl, iso-C14) + Coenzyme A in the cytoplasm. isotetradecanoyl-glycerol-3-phosphate O-acyltransferase (EC 2.3.1.15), encoded by WP_000446716.1 or (AYS53_RS00520 and AYS53_RS03390).
- 1-isopentadecanoyl-sn-glycerol 3-phosphate (13-methyl-tetradecanoyl, iso-C15) + fa3coa,Iso-C15:0 CoA Isopentadecanoyl-CoA => Coenzyme A + proton + 1,2-diisopentadecanoyl-sn-glycerol 3-phosphate (13-methyl-tetradecanoyl, iso-C15) in the cytoplasm. isopentadecanoyl-1-acylglycerol-3-phosphate O-acyltransferase (EC 2.3.1.51), encoded by AYS53_RS02515 or WP_000841290.1.
- CTP + proton + 1,2-diisopentadecanoyl-sn-glycerol 3-phosphate (13-methyl-tetradecanoyl, iso-C15) => CDP-1,2-diisopentadecanoylglycerol (13-methyl-tetradecanoyl, iso-C15) + Diphosphate in the cytoplasm. isopentadecanoyl-phosphatidate cytidylyltransferase (EC 2.7.7.41), encoded by WP_000656877.1 or AYS53_RS04205.
- CDP-1,2-diisopentadecanoylglycerol (13-methyl-tetradecanoyl, iso-C15) + Glycerol 3-phosphate => CMP + proton + Phosphatidylglycerophosphate (13-methyltetradecanoyl, iso-C15) in the cytoplasm. isopentadecanoyl-CDPdiacylglycerolsn-glycerol-3-phosphate 3-phosphatidyltransferase (EC 2.7.8.5), encoded by AYS53_RS05260 or WP_000866197.1.
- Water + Phosphatidylglycerophosphate (13-methyltetradecanoyl, iso-C15) => Phosphatidylglycerol (13-methyltetradecanoyl, iso-C15) + hydrogenphosphate in the cytoplasm. isopentadecanoyl-Phosphatidylglycerophosphate phosphohydrolase (EC 3.1.3.27), encoded by WP_000357231.1 or AYS53_RS06485.
- CDP-1,2-diisopentadecanoylglycerol (13-methyl-tetradecanoyl, iso-C15) + L-serine => CMP + proton + Phosphatidylserine (13-methyl-tetradecanoyl, iso-C15) in the cytoplasm. isopentadecanoyl-CDPdiacylglycerol-serine O-phosphatidyltransferase (EC 2.7.8.8), encoded by AYS53_RS04980 or WP_001122189.1.
- proton + Phosphatidylserine (13-methyl-tetradecanoyl, iso-C15) => Carbon dioxide + Phosphatidylethanolamine (13-methyl-tetradecanoyl, iso-C15) in the cytoplasm. isopentadecanoyl-phosphatidylserine decarboxylase (EC 4.1.1.65), encoded by WP_000226236.1.
- Glycerol 3-phosphate + proton + fa3coa,Iso-C15:0 CoA Isopentadecanoyl-CoA => 1-isopentadecanoyl-sn-glycerol 3-phosphate (13-methyl-tetradecanoyl, iso-C15) + Coenzyme A in the cytoplasm. isopentadecanoyl-glycerol-3-phosphate O-acyltransferase (EC 2.3.1.15), encoded by WP_000446716.1 or (AYS53_RS03390 and AYS53_RS00520).
- 1-isoheptadecanoyl-sn-glycerol 3-phosphate (15-methyl-hexadecanoyl, iso-C17) + fa11coa, Iso-C17:0 CoA Isoheptadecanoyl-CoA => Coenzyme A + 1,2-diisoheptadecanoyl-sn-glycerol 3-phosphate (15-methyl-hexadecanoyl, iso-C17) in the cytoplasm. isoheptadecanoyl-1-acylglycerol-3-phosphate O-acyltransferase (EC 2.3.1.51), encoded by AYS53_RS02515 or WP_000841290.1.
- CTP + proton + 1,2-diisoheptadecanoyl-sn-glycerol 3-phosphate (15-methyl-hexadecanoyl, iso-C17) => CDP-1,2-diisoheptadecanoylglycerol (15-methyl-hexadecanoyl, iso-C17) + Diphosphate in the cytoplasm. isoheptadecanoyl-phosphatidate cytidylyltransferase (EC 2.7.7.41), encoded by AYS53_RS04205 or WP_000656877.1.
- CDP-1,2-diisoheptadecanoylglycerol (15-methyl-hexadecanoyl, iso-C17) + Glycerol 3-phosphate => CMP + proton + Phosphatidylglycerophosphate (15-methyl-hexadecanoyl, iso-C17) in the cytoplasm. isoheptadecanoyl-CDPdiacylglycerolsn-glycerol-3-phosphate 3-phosphatidyltransferase (EC 2.7.8.5), encoded by WP_000866197.1 or AYS53_RS05260.
- Water + Phosphatidylglycerophosphate (15-methyl-hexadecanoyl, iso-C17) => Phosphatidylglycerol (15-methyl-hexadecanoyl, iso-C17) + hydrogenphosphate in the cytoplasm. isoheptadecanoyl-Phosphatidylglycerophosphate phosphohydrolase (EC 3.1.3.27), encoded by WP_000357231.1 or AYS53_RS06485.
- CDP-1,2-diisoheptadecanoylglycerol (15-methyl-hexadecanoyl, iso-C17) + L-serine => CMP + proton + Phosphatidylserine (15-methyl-hexadecanoyl, iso-C17) in the cytoplasm. isoheptadecanoyl-CDPdiacylglycerol-serine O-phosphatidyltransferase (EC 2.7.8.8), encoded by WP_001122189.1 or AYS53_RS04980.
- proton + Phosphatidylserine (15-methyl-hexadecanoyl, iso-C17) => Carbon dioxide + Phosphatidylethanolamine (15-methyl-hexadecanoyl, iso-C17) in the cytoplasm. isoheptadecanoyl-phosphatidylserine decarboxylase (EC 4.1.1.65), encoded by WP_000226236.1.
- Glycerol 3-phosphate + fa11coa, Iso-C17:0 CoA Isoheptadecanoyl-CoA => 1-isoheptadecanoyl-sn-glycerol 3-phosphate (15-methyl-hexadecanoyl, iso-C17) + Coenzyme A in the cytoplasm. isoheptadecanoyl-glycerol-3-phosphate O-acyltransferase (EC 2.3.1.15), encoded by WP_000446716.1 or (AYS53_RS03390 and AYS53_RS00520).
- 1-isohexadecanoyl-sn-glycerol 3-phosphate (14-methyl-pentadecanoyl, iso-C16) + fa6coa,Iso-C16:0 CoA Isohexadecanoyl-CoA => Coenzyme A + proton + 1,2-diisohexadecanoyl-sn-glycerol 3-phosphate (14-methyl-pentadecanoyl, iso-C16) in the cytoplasm. isohexadecanoyl-1-acylglycerol-3-phosphate O-acyltransferase (EC 2.3.1.51), encoded by WP_000841290.1 or AYS53_RS02515.
- CTP + proton + 1,2-diisohexadecanoyl-sn-glycerol 3-phosphate (14-methyl-pentadecanoyl, iso-C16) => CDP-1,2-diisohexadecanoylglycerol (14-methyl-pentadecanoyl, iso-C16) + Diphosphate in the cytoplasm. isohexadecanoyl-phosphatidate cytidylyltransferase (EC 2.7.7.41), encoded by AYS53_RS04205 or WP_000656877.1.
- CDP-1,2-diisohexadecanoylglycerol (14-methyl-pentadecanoyl, iso-C16) + Glycerol 3-phosphate => CMP + proton + Phosphatidylglycerophosphate (14-methylpentadecanoyl, iso-C16) in the cytoplasm. isohexadecanoyl-CDPdiacylglycerolsn-glycerol-3-phosphate 3-phosphatidyltransferase (EC 2.7.8.5), encoded by AYS53_RS05260 or WP_000866197.1.
- Water + Phosphatidylglycerophosphate (14-methylpentadecanoyl, iso-C16) => Phosphatidylglycerol (14-methylpentadecanoyl, iso-C16) + hydrogenphosphate in the cytoplasm. isohexadecanoyl-Phosphatidylglycerophosphate phosphohydrolase (EC 3.1.3.27), encoded by WP_000357231.1 or AYS53_RS06485.
- CDP-1,2-diisohexadecanoylglycerol (14-methyl-pentadecanoyl, iso-C16) + L-serine => CMP + proton + Phosphatidylserine (14-methyl-pentadecanoyl, iso-C16) in the cytoplasm. isohexadecanoyl-CDPdiacylglycerol-serine O-phosphatidyltransferase (EC 2.7.8.8), encoded by AYS53_RS04980 or WP_001122189.1.
- proton + Phosphatidylserine (14-methyl-pentadecanoyl, iso-C16) => Carbon dioxide + Phosphatidylethanolamine (14-methyl-pentadecanoyl, iso-C16) in the cytoplasm. isohexadecanoyl-phosphatidylserine decarboxylase (EC 4.1.1.65), encoded by WP_000226236.1.
- Glycerol 3-phosphate + proton + fa6coa,Iso-C16:0 CoA Isohexadecanoyl-CoA => 1-isohexadecanoyl-sn-glycerol 3-phosphate (14-methyl-pentadecanoyl, iso-C16) + Coenzyme A in the cytoplasm. isohexadecanoyl-glycerol-3-phosphate O-acyltransferase (EC 2.3.1.15), encoded by WP_000446716.1 or (AYS53_RS03390 and AYS53_RS00520).
- 1-anteisopentadecanoyl-sn-glycerol 3-phosphate (12-methyl-tetradecanoyl, anteiso-C15) + fa4coa,Anteiso-C15:0 CoA Anteisopentadecanoyl-CoA => Coenzyme A + proton + 1,2-dianteisopentadecanoyl-sn-glycerol 3-phosphate (12-methyl-tetradecanoyl, anteiso-C15) in the cytoplasm. anteisopentadecanoyl-1-acylglycerol-3-phosphate O-acyltransferase (EC 2.3.1.51), encoded by AYS53_RS02515 or WP_000841290.1.
- CTP + proton + 1,2-dianteisopentadecanoyl-sn-glycerol 3-phosphate (12-methyl-tetradecanoyl, anteiso-C15) => CDP-1,2-dianteisopentadecanoylglycerol (12-methyl-tetradecanoyl, anteiso-C15) + Diphosphate in the cytoplasm. anteisopentadecanoyl-phosphatidate cytidylyltransferase (EC 2.7.7.41), encoded by AYS53_RS04205 or WP_000656877.1.
- CDP-1,2-dianteisopentadecanoylglycerol (12-methyl-tetradecanoyl, anteiso-C15) + Glycerol 3-phosphate => CMP + proton + Phosphatidylglycerophosphate (12-methyl-tetradecanoyl, anteiso-C15) in the cytoplasm. anteisopentadecanoyl-CDPdiacylglycerolsn-glycerol-3-phosphate 3-phosphatidyltransferase (EC 2.7.8.5), encoded by WP_000866197.1 or AYS53_RS05260.
- Water + Phosphatidylglycerophosphate (12-methyl-tetradecanoyl, anteiso-C15) => Phosphatidylglycerol (12-methyl-tetradecanoyl, anteiso-C15) + hydrogenphosphate in the cytoplasm. anteisopentadecanoyl-Phosphatidylglycerophosphate phosphohydrolase (EC 3.1.3.27), encoded by AYS53_RS06485 or WP_000357231.1.
- CDP-1,2-dianteisopentadecanoylglycerol (12-methyl-tetradecanoyl, anteiso-C15) + L-serine => CMP + proton + Phosphatidylserine (12-methyl-tetradecanoyl, anteiso-C15) in the cytoplasm. anteisopentadecanoyl-CDPdiacylglycerol-serine O-phosphatidyltransferase (EC 2.7.8.8), encoded by WP_001122189.1 or AYS53_RS04980.
- proton + Phosphatidylserine (12-methyl-tetradecanoyl, anteiso-C15) => Carbon dioxide + Phosphatidylethanolamine (12-methyl-tetradecanoyl, anteiso-C15) in the cytoplasm. anteisopentadecanoyl-phosphatidylserine decarboxylase (EC 4.1.1.65), encoded by WP_000226236.1.
- fa4coa,Anteiso-C15:0 CoA Anteisopentadecanoyl-CoA + Glycerol 3-phosphate + proton => 1-anteisopentadecanoyl-sn-glycerol 3-phosphate (12-methyl-tetradecanoyl, anteiso-C15) + Coenzyme A in the cytoplasm. anteisopentadecanoyl-glycerol-3-phosphate O-acyltransferase (EC 2.3.1.15), encoded by WP_000446716.1 or (AYS53_RS03390 and AYS53_RS00520).
- 1-anteisoheptadecanoyl-sn-glycerol 3-phosphate (14-methyl-hexadecanoyl, anteiso-C17) + fa12coa,Anteiso-C17:0 CoA Anteisoheptadecanoyl-CoA => Coenzyme A + 1,2-dianteisoheptadecanoyl-sn-glycerol 3-phosphate (14-methyl-hexadecanoyl, anteiso-C17) in the cytoplasm. anteisoheptadecanoyl-1-acylglycerol-3-phosphate O-acyltransferase (EC 2.3.1.51), encoded by AYS53_RS02515 or WP_000841290.1.
- CTP + proton + 1,2-dianteisoheptadecanoyl-sn-glycerol 3-phosphate (14-methyl-hexadecanoyl, anteiso-C17) => CDP-1,2-dianteisoheptadecanoylglycerol (14-methyl-hexadecanoyl, anteiso-C17) + Diphosphate in the cytoplasm. anteisoheptadecanoyl-phosphatidate cytidylyltransferase (EC 2.7.7.41), encoded by AYS53_RS04205 or WP_000656877.1.
- CDP-1,2-dianteisoheptadecanoylglycerol (14-methyl-hexadecanoyl, anteiso-C17) + Glycerol 3-phosphate => CMP + proton + Phosphatidylglycerophosphate (14-methyl-hexadecanoyl, anteiso-C17) in the cytoplasm. anteisoheptadecanoyl-CDPdiacylglycerolsn-glycerol-3-phosphate 3-phosphatidyltransferase (EC 2.7.8.5), encoded by AYS53_RS05260 or WP_000866197.1.
- Water + Phosphatidylglycerophosphate (14-methyl-hexadecanoyl, anteiso-C17) => Phosphatidylglycerol (14-methyl-hexadecanoyl, anteiso-C17) + hydrogenphosphate in the cytoplasm. anteisoheptadecanoyl-Phosphatidylglycerophosphate phosphohydrolase (EC 3.1.3.27), encoded by AYS53_RS06485 or WP_000357231.1.
- CDP-1,2-dianteisoheptadecanoylglycerol (14-methyl-hexadecanoyl, anteiso-C17) + L-serine => CMP + proton + Phosphatidylserine (14-methyl-hexadecanoyl, anteiso-C17) in the cytoplasm. anteisoheptadecanoyl-CDPdiacylglycerol-serine O-phosphatidyltransferase (EC 2.7.8.8), encoded by WP_001122189.1 or AYS53_RS04980.
- proton + Phosphatidylserine (14-methyl-hexadecanoyl, anteiso-C17) => Carbon dioxide + Phosphatidylethanolamine (14-methyl-hexadecanoyl, anteiso-C17) in the cytoplasm. anteisoheptadecanoyl-phosphatidylserine decarboxylase (EC 4.1.1.65), encoded by WP_000226236.1.
- fa12coa,Anteiso-C17:0 CoA Anteisoheptadecanoyl-CoA + Glycerol 3-phosphate => 1-anteisoheptadecanoyl-sn-glycerol 3-phosphate (14-methyl-hexadecanoyl, anteiso-C17) + Coenzyme A in the cytoplasm. anteisoheptadecanoyl-glycerol-3-phosphate O-acyltransferase (EC 2.3.1.15), encoded by WP_000446716.1 or (AYS53_RS00520 and AYS53_RS03390).
- N-Acyl-L-amino acid + Water <=> R total + proton + L-2-Amino acid in the cytoplasm. N-Acyl-L-amino-acid amidohydrolase, encoded by WP_000992426.1.
- ATP + Coenzyme A + Pimelate => AMP + Pimeloyl-CoA + Diphosphate in the cytoplasm. 6-carboxyhexanoate-CoA ligase (EC 6.2.1.14), no gene assigned.
- Choline + Nicotinamide adenine dinucleotide phosphate <=> betaine aldehyde + proton + Nicotinamide adenine dinucleotide phosphate - reduced in the cytoplasm. Choline dehydrogenase (NADP), encoded by AYS53_RS03300.
- 1,2-Diacyl-sn-glycerol (didodecanoyl, n-C12:0) + ATP => ADP + proton + 1,2-didodecanoyl-sn-glycerol 3-phosphate in the cytoplasm. diacylglycerol kinase (n-C12:0) (EC 2.7.1.107), encoded by AYS53_RS06310 or WP_001279217.1.
- CTP + proton + 1,2-didodecanoyl-sn-glycerol 3-phosphate => CDP-1,2-didodecanoylglycerol + Diphosphate in the cytoplasm. CDP-diacylglycerol synthetase (n-C12:0) (EC 2.7.7.41), encoded by WP_000656877.1 or AYS53_RS04205.
- CDP-1,2-didodecanoylglycerol + Water => CMP + 2 proton + 1,2-didodecanoyl-sn-glycerol 3-phosphate in the cytoplasm. CDP-Diacylglycerol pyrophostatase (n-C12:0) (EC 3.6.1.26), encoded by AYS53_RS07160.
- CDP-1,2-didodecanoylglycerol + Glycerol 3-phosphate => CMP + proton + Phosphatidylglycerophosphate (didodecanoyl, n-C12:0) in the cytoplasm. Phosphatidylglycerol synthase (n-C12:0) (EC 2.7.8.5), encoded by WP_000866197.1 or AYS53_RS05260.
- Water + Phosphatidylglycerophosphate (didodecanoyl, n-C12:0) => Phosphatidylglycerol (didodecanoyl, n-C12:0) + hydrogenphosphate in the cytoplasm. phosphatidylglycerol phosphate phosphatase (n-C14:0) (EC 3.1.3.27), encoded by WP_000357231.1 or AYS53_RS06485.
- CDP-1,2-didodecanoylglycerol + L-serine => CMP + proton + phosphatidylserine (didodecanoyl, n-C12:0) in the cytoplasm. Phosphatidylserine syntase (n-C12:0) (EC 2.7.8.8), encoded by WP_001122189.1 or AYS53_RS04980.
- proton + phosphatidylserine (didodecanoyl, n-C12:0) => Carbon dioxide + phosphatidylethanolamine (didodecanoyl, n-C12:0) in the cytoplasm. Phosphatidylserine decarboxylase (n-C12:0) (EC 4.1.1.65), encoded by WP_000226236.1.
- 1,2-Diacyl-sn-glycerol (ditetradecanoyl, n-C14:0) + ATP => ADP + proton + 1,2-ditetradecanoyl-sn-glycerol 3-phosphate in the cytoplasm. diacylglycerol kinase (n-C14:0) (EC 2.7.1.107), encoded by WP_001279217.1 or AYS53_RS06310.
- 1,2-Diacyl-sn-glycerol (ditetradec-7-enoyl, n-C14:1) + ATP => ADP + proton + 1,2-ditetradec-7-enoyl-sn-glycerol 3-phosphate in the cytoplasm. diacylglycerol kinase (n-C14:1) (EC 2.7.1.107), encoded by WP_001279217.1 or AYS53_RS06310.
- CTP + proton + 1,2-ditetradec-7-enoyl-sn-glycerol 3-phosphate => CDP-1,2-ditetradec-7-enoylglycerol + Diphosphate in the cytoplasm. CDP-diacylglycerol synthetase (n-C14:1) (EC 2.7.7.41), encoded by WP_000656877.1 or AYS53_RS04205.
- CDP-1,2-ditetradec-7-enoylglycerol + Water => CMP + 2 proton + 1,2-ditetradec-7-enoyl-sn-glycerol 3-phosphate in the cytoplasm. CDP-Diacylglycerol pyrophostatase (n-C14:1) (EC 3.6.1.26), encoded by AYS53_RS07160.
- CDP-1,2-ditetradec-7-enoylglycerol + Glycerol 3-phosphate => CMP + proton + Phosphatidylglycerophosphate (ditetradec-7-enoyl, n-C14:1) in the cytoplasm. Phosphatidylglycerol synthase (n-C14:1) (EC 2.7.8.5), encoded by AYS53_RS05260 or WP_000866197.1.
- Water + Phosphatidylglycerophosphate (ditetradec-7-enoyl, n-C14:1) => Phosphatidylglycerol (ditetradec-7-enoyl, n-C14:1) + hydrogenphosphate in the cytoplasm. phosphatidylglycerol phosphate phosphatase (n-C14:1) (EC 3.1.3.27), encoded by AYS53_RS06485 or WP_000357231.1.
- CDP-1,2-ditetradec-7-enoylglycerol + L-serine => CMP + proton + phosphatidylserine (ditetradec-7-enoyl, n-C14:1) in the cytoplasm. Phosphatidylserine syntase (n-C14:1) (EC 2.7.8.8), encoded by AYS53_RS04980 or WP_001122189.1.
- proton + phosphatidylserine (ditetradec-7-enoyl, n-C14:1) => Carbon dioxide + phosphatidylethanolamine (ditetradec-7-enoyl, n-C14:1) in the cytoplasm. Phosphatidylserine decarboxylase (n-C14:1) (EC 4.1.1.65), encoded by WP_000226236.1.
- 1,2-Diacyl-sn-glycerol (dihexadecanoyl, n-C16:0) + ATP => ADP + proton + 1,2-dihexadecanoyl-sn-glycerol 3-phosphate in the cytoplasm. diacylglycerol kinase (n-C16:0) (EC 2.7.1.107), encoded by AYS53_RS06310 or WP_001279217.1.
- 1,2-Diacyl-sn-glycerol (dihexadec-9-enoyl, n-C16:1) + ATP => ADP + proton + 1,2-dihexadec-9-enoyl-sn-glycerol 3-phosphate in the cytoplasm. diacylglycerol kinase (n-C16:1) (EC 2.7.1.107), encoded by WP_001279217.1 or AYS53_RS06310.
- CTP + proton + 1,2-dihexadec-9-enoyl-sn-glycerol 3-phosphate => CDP-1,2-dihexadec-9-enoylglycerol + Diphosphate in the cytoplasm. CDP-diacylglycerol synthetase (n-C16:1) (EC 2.7.7.41), encoded by WP_000656877.1 or AYS53_RS04205.
- CDP-1,2-dihexadec-9-enoylglycerol + Water => CMP + 2 proton + 1,2-dihexadec-9-enoyl-sn-glycerol 3-phosphate in the cytoplasm. CDP-Diacylglycerol pyrophostatase (n-C16:1) (EC 3.6.1.26), encoded by AYS53_RS07160.
- CDP-1,2-dihexadec-9-enoylglycerol + Glycerol 3-phosphate => CMP + proton + Phosphatidylglycerophosphate (dihexadec-9-enoyl, n-C16:1) in the cytoplasm. Phosphatidylglycerol synthase (n-C16:1) (EC 2.7.8.5), encoded by WP_000866197.1 or AYS53_RS05260.
- Water + Phosphatidylglycerophosphate (dihexadec-9-enoyl, n-C16:1) => Phosphatidylglycerol (dihexadec-9-enoyl, n-C16:1) + hydrogenphosphate in the cytoplasm. phosphatidylglycerol phosphate phosphatase (n-C16:1) (EC 3.1.3.27), encoded by WP_000357231.1 or AYS53_RS06485.
- CDP-1,2-dihexadec-9-enoylglycerol + L-serine => CMP + proton + phosphatidylserine (dihexadec-9-enoyl, n-C16:1) in the cytoplasm. Phosphatidylserine syntase (n-C16:1) (EC 2.7.8.8), encoded by AYS53_RS04980 or WP_001122189.1.
- proton + phosphatidylserine (dihexadec-9-enoyl, n-C16:1) => Carbon dioxide + phosphatidylethanolamine (dihexadec-9enoyl, n-C16:1) in the cytoplasm. Phosphatidylserine decarboxylase (n-C16:1) (EC 4.1.1.65), encoded by WP_000226236.1.
- 1,2-Diacyl-sn-glycerol (dioctadecanoyl, n-C18:0) + ATP => ADP + proton + 1,2-dioctadecanoyl-sn-glycerol 3-phosphate in the cytoplasm. diacylglycerol kinase (n-C18:0) (EC 2.7.1.107), encoded by WP_001279217.1 or AYS53_RS06310.
- 1,2-Diacyl-sn-glycerol (dioctadec-11-enoyl, n-C18:1) + ATP => ADP + proton + 1,2-dioctadec-11-enoyl-sn-glycerol 3-phosphate in the cytoplasm. diacylglycerol kinase (n-C18:1) (EC 2.7.1.107), encoded by WP_001279217.1 or AYS53_RS06310.
- CTP + proton + 1,2-dioctadec-11-enoyl-sn-glycerol 3-phosphate => CDP-1,2-dioctadec-11-enoylglycerol + Diphosphate in the cytoplasm. CDP-diacylglycerol synthetase (n-C18:1) (EC 2.7.7.41), encoded by WP_000656877.1 or AYS53_RS04205.
- CDP-1,2-dioctadec-11-enoylglycerol + Water => CMP + 2 proton + 1,2-dioctadec-11-enoyl-sn-glycerol 3-phosphate in the cytoplasm. CDP-Diacylglycerol pyrophostatase (n-C18:1) (EC 3.6.1.26), encoded by AYS53_RS07160.
- CDP-1,2-dioctadec-11-enoylglycerol + Glycerol 3-phosphate => CMP + proton + Phosphatidylglycerophosphate (dioctadec-11-enoyl, n-C18:1) in the cytoplasm. Phosphatidylglycerol synthase (n-C18:1) (EC 2.7.8.5), encoded by WP_000866197.1 or AYS53_RS05260.
- Water + Phosphatidylglycerophosphate (dioctadec-11-enoyl, n-C18:1) => Phosphatidylglycerol (dioctadec-11-enoyl, n-C18:1) + hydrogenphosphate in the cytoplasm. phosphatidylglycerol phosphate phosphatase (n-C18:1) (EC 3.1.3.27), encoded by WP_000357231.1 or AYS53_RS06485.
- CDP-1,2-dioctadec-11-enoylglycerol + L-serine => CMP + proton + phosphatidylserine (dioctadec-11-enoyl, n-C18:1) in the cytoplasm. Phosphatidylserine syntase (n-C18:1) (EC 2.7.8.8), encoded by AYS53_RS04980 or WP_001122189.1.
- proton + phosphatidylserine (dioctadec-11-enoyl, n-C18:1) => Carbon dioxide + phosphatidylethanolamine (dioctadec-11-enoyl, n-C18:1) in the cytoplasm. Phosphatidylserine decarboxylase (n-C18:1) (EC 4.1.1.65), encoded by WP_000226236.1.
- (2-Aminoethyl)phosphonate + CTP + proton => CMP-2-aminoethylphosphonate + Diphosphate in the cytoplasm. Ethanolamine-Phosphate Cytidylyltransferase (EC 2.7.7.14), encoded by AYS53_RS02460.
- Dodecanoyl-ACP (n-C12:0ACP) + Glycerol 3-phosphate => 1-acyl-sn-glycerol 3-phosphate(2-) + acyl carrier protein in the cytoplasm. glycerol-3-phosphate acyltransferase (C12:0) (EC 2.3.1.15), encoded by WP_000446716.1 or (AYS53_RS03390 and AYS53_RS00520).
- 1-acyl-sn-glycerol 3-phosphate(2-) + Dodecanoyl-ACP (n-C12:0ACP) => acyl carrier protein + 1,2-didodecanoyl-sn-glycerol 3-phosphate in the cytoplasm. 1-tetradecanoyl-sn-glycerol 3-phosphate O-acyltransferase (n-C12:0) (EC 2.3.1.51), encoded by AYS53_RS02515 or WP_000841290.1.
- Glycerol 3-phosphate + Myristoyl-ACP (n-C14:0ACP) => 1-tetradecanoyl-sn-glycerol 3-phosphate + acyl carrier protein in the cytoplasm. glycerol-3-phosphate acyltransferase (C14:0) (EC 2.3.1.15), encoded by WP_000446716.1 or (AYS53_RS03390 and AYS53_RS00520).
- 1-tetradecanoyl-sn-glycerol 3-phosphate + Myristoyl-ACP (n-C14:0ACP) => acyl carrier protein + 1,2-ditetradecanoyl-sn-glycerol 3-phosphate in the cytoplasm. 1-tetradecanoyl-sn-glycerol 3-phosphate O-acyltransferase (n-C14:0) (EC 2.3.1.51), encoded by WP_000841290.1 or AYS53_RS02515.
- Glycerol 3-phosphate + cis-tetradec-7-enoyl-[acyl-carrier protein] (n-C14:1) => 1-tetradec-7-enoyl-sn-glycerol 3-phosphate + acyl carrier protein in the cytoplasm. glycerol-3-phosphate acyltransferase (C14:1) (EC 2.3.1.15), encoded by WP_000446716.1 or (AYS53_RS00520 and AYS53_RS03390).
- 1-tetradec-7-enoyl-sn-glycerol 3-phosphate + cis-tetradec-7-enoyl-[acyl-carrier protein] (n-C14:1) => acyl carrier protein + 1,2-ditetradec-7-enoyl-sn-glycerol 3-phosphate in the cytoplasm. 1-tetradec-7-enoyl-sn-glycerol 3-phosphate O-acyltransferase (n-C14:1) (EC 2.3.1.51), encoded by AYS53_RS02515 or WP_000841290.1.
- Glycerol 3-phosphate + Palmitoyl-ACP (n-C16:0ACP) => 1-hexadecanoyl-sn-glycerol 3-phosphate + acyl carrier protein in the cytoplasm. glycerol-3-phosphate acyltransferase (C16:0) (EC 2.3.1.15), encoded by WP_000446716.1 or (AYS53_RS03390 and AYS53_RS00520).
- 1-hexadecanoyl-sn-glycerol 3-phosphate + Palmitoyl-ACP (n-C16:0ACP) => acyl carrier protein + 1,2-dihexadecanoyl-sn-glycerol 3-phosphate in the cytoplasm. 1-hexadecanoyl-sn-glycerol 3-phosphate O-acyltransferase (n-C16:0) (EC 2.3.1.51), encoded by AYS53_RS02515 or WP_000841290.1.
- Glycerol 3-phosphate + cis-hexadec-9-enoyl-[acyl-carrier protein] (n-C16:1) => 1-hexadec-9-enoyl-sn-glycerol 3-phosphate + acyl carrier protein in the cytoplasm. glycerol-3-phosphate acyltransferase (C16:1) (EC 2.3.1.15), encoded by WP_000446716.1 or (AYS53_RS00520 and AYS53_RS03390).
- 1-hexadec-9-enoyl-sn-glycerol 3-phosphate + cis-hexadec-9-enoyl-[acyl-carrier protein] (n-C16:1) => acyl carrier protein + 1,2-dihexadec-9-enoyl-sn-glycerol 3-phosphate in the cytoplasm. 1-hexadec-7-enoyl-sn-glycerol 3-phosphate O-acyltransferase (n-C16:1) (EC 2.3.1.51), encoded by WP_000841290.1 or AYS53_RS02515.
- Glycerol 3-phosphate + Octadecanoyl-ACP (n-C18:0ACP) => 1-octadecanoyl-sn-glycerol 3-phosphate + acyl carrier protein in the cytoplasm. glycerol-3-phosphate acyltransferase (C18:0) (EC 2.3.1.15), encoded by WP_000446716.1 or (AYS53_RS03390 and AYS53_RS00520).
- 1-octadecanoyl-sn-glycerol 3-phosphate + Octadecanoyl-ACP (n-C18:0ACP) => acyl carrier protein + 1,2-dioctadecanoyl-sn-glycerol 3-phosphate in the cytoplasm. 1-octadecanoyl-sn-glycerol 3-phosphate O-acyltransferase (n-C18:0) (EC 2.3.1.51), encoded by AYS53_RS02515 or WP_000841290.1.
- Glycerol 3-phosphate + cis-octadec-11-enoyl-[acyl-carrier protein] (n-C18:1) => 1-octadec-11-enoyl-sn-glycerol 3-phosphate + acyl carrier protein in the cytoplasm. glycerol-3-phosphate acyltransferase (C18:1) (EC 2.3.1.15), encoded by WP_000446716.1 or (AYS53_RS03390 and AYS53_RS00520).
- 1-octadec-11-enoyl-sn-glycerol 3-phosphate + cis-octadec-11-enoyl-[acyl-carrier protein] (n-C18:1) => acyl carrier protein + 1,2-dioctadec-11-enoyl-sn-glycerol 3-phosphate in the cytoplasm. 1-octadec-7-enoyl-sn-glycerol 3-phosphate O-acyltransferase (n-C18:1) (EC 2.3.1.51), encoded by AYS53_RS02515 or WP_000841290.1.
- Glycerol 3-phosphate + Nicotinamide adenine dinucleotide <=> Dihydroxyacetone phosphate + proton + Nicotinamide adenine dinucleotide - reduced in the cytoplasm. Glycerol-3-Phosphate Dehydrogenase (NAD) (EC 1.1.1.94), encoded by AYS53_RS07600 or AYS53_RS07600.
- Glycerol 3-phosphate + Nicotinamide adenine dinucleotide phosphate => Dihydroxyacetone phosphate + proton + Nicotinamide adenine dinucleotide phosphate - reduced in the cytoplasm. glycerol-3-phosphate dehydrogenase (NADP) (EC 1.1.1.94), encoded by AYS53_RS07600 or AYS53_RS07600.
- cholesterol + Phosphatidylcholine => lysophosphatidylcholine + cholesterol ester in the cytoplasm. Phosphatidylcholine:Sterol O-Acyltransferase (EC 2.3.1.43), encoded by WP_000491850.1 or AYS53_RS05835.
- 2-Acyl-Sn-Glycero-3-Phosphocholine <=> lysophosphatidylcholine in the cytoplasm. Lysolecithin 2,3-acylmutase, encoded by AYS53_RS02155 or AYS53_RS01365 or WP_000688401.1.
- 1,2-Dianteisoheptadecanoyl-sn-glycerol + ATP => ADP + proton + 1,2-dianteisoheptadecanoyl-sn-glycerol 3-phosphate (14-methyl-hexadecanoyl, anteiso-C17) in the cytoplasm. anteisoheptadecanoyl-Diacylglycerol kinase (EC 2.7.1.107), encoded by WP_001279217.1 or AYS53_RS06310.
- 1,2-Dianteisopentadecanoyl-sn-glycerol + ATP => ADP + proton + 1,2-dianteisopentadecanoyl-sn-glycerol 3-phosphate (12-methyl-tetradecanoyl, anteiso-C15) in the cytoplasm. anteisopentadecanoyl-Diacylglycerol kinase (EC 2.7.1.107), encoded by WP_001279217.1 or AYS53_RS06310.
- 1,2-Diisoheptadecanoyl-sn-glycerol + ATP => ADP + proton + 1,2-diisoheptadecanoyl-sn-glycerol 3-phosphate (15-methyl-hexadecanoyl, iso-C17) in the cytoplasm. isoheptadecanoyl-Diacylglycerol kinase (EC 2.7.1.107), encoded by AYS53_RS06310 or WP_001279217.1.
- 1,2-Diisohexadecanoyl-sn-glycerol + ATP => ADP + proton + 1,2-diisohexadecanoyl-sn-glycerol 3-phosphate (14-methyl-pentadecanoyl, iso-C16) in the cytoplasm. isohexadecanoyl-Diacylglycerol kinase (EC 2.7.1.107), encoded by AYS53_RS06310 or WP_001279217.1.
- 1,2-Diisopentadecanoyl-sn-glycerol + ATP => ADP + proton + 1,2-diisopentadecanoyl-sn-glycerol 3-phosphate (13-methyl-tetradecanoyl, iso-C15) in the cytoplasm. isopentadecanoyl-Diacylglycerol kinase (EC 2.7.1.107), encoded by AYS53_RS06310 or WP_001279217.1.
- 1,2-Diisotetradecanoyl-sn-glycerol + ATP => ADP + proton + 1,2-diisotetradecanoyl-sn-glycerol 3-phosphate (12-methyl-tridecanoyl, iso-C14) in the cytoplasm. isotetradecanoyl-Diacylglycerol kinase (EC 2.7.1.107), encoded by AYS53_RS06310 or WP_001279217.1.
- N-methylethanolaminium phosphate(1-) + CTP + proton <=> CDP-N-methylethanolamine + Diphosphate in the cytoplasm. CTP:N-methylethanolamine-phosphate cytidylyltransferase, encoded by AYS53_RS05245.
- CTP + O-phosphonatoethanaminium(1-) + proton => CDP-ethanolamine(1-) + Diphosphate in the cytoplasm. Phosphoethanolamine Cytidyltransferase (EC 2.7.7.14), encoded by AYS53_RS02460.
- 1-alkyl 2-acylglycerol + CDP-ethanolamine(1-) + proton => 1-alkyl 2-acylglycerol 3-phosphoethanolamine + CMP + Water in the cytoplasm. Alkyl Acylglycerol Phosphoethanolamine Transferase, encoded by AYS53_RS05460 or WP_000967157.1.

Genes: AYS53_RS01435, WP_001199069.1, WP_000841290.1, AYS53_RS02515, AYS53_RS05460, WP_000967157.1, WP_000992426.1, AYS53_RS07160, AYS53_RS03300, AYS53_RS06310, WP_001279217.1, WP_000656877.1, AYS53_RS04205, AYS53_RS02460, WP_000446716.1, AYS53_RS03390, AYS53_RS00520, AYS53_RS07600, WP_000491850.1, AYS53_RS05835, AYS53_RS02155, AYS53_RS01365, WP_000688401.1, AYS53_RS05245, WP_000357231.1, AYS53_RS06485, WP_000866197.1, AYS53_RS05260, WP_000226236.1, WP_001122189.1, AYS53_RS04980

Subsystem: Glycerophospholipid metabolism